Vancomycin resistance - Escherichia coli O145:H28 RM13514 (EHEC)
KEGG pathway ecoo01502
Organism: Escherichia coli O145:H28 RM13514 (EHEC) (Prokaryotes > Bacteria > Enterobacteria > Escherichia)
Projected from a reference pathway through KEGG orthologs, so not all of it need apply to this organism.
Class: Human Diseases > Drug resistance: antimicrobial

Vancomycin (VCM) is a glycopeptide antibiotic agent that inhibits the synthesis of peptidolgycan in the production of bacterial cell walls. It is active in most Gram-positive bacteria and acts by binding to the D-Ala-D-Ala C-terminus of pentapeptide, thus blocking the addition of subunits to the peptidoglycan backbone. The resistance to VCM was first described among enterococci in the late 1980s in Europe. Subsequently, vancomycin-resistant enteococci (VRE) have been observed in many countries. The genes encoding resistance are carried on plasmids that can tranfer themselves from cell to cell and on tranponsons that can jump from plamids to the chromosome. Up to now, at least six resistance operon types are characterized, namely VanA, VanB, VanC, VanD, VanE and VanG. The VanA and VanB operons are detected on plasmids or in the chromosome, whereas the rest are found in the chromosome. In addition, Streptomyces, which is non-pathogenic, non-glycopeptide-producing actinomycete, also shows high-level resistance to VCM. In Streptomyces, novel genes (vanK and vanJ) are characterized with no counterparts found in the resistance clusters of pathogenic bacteria. The expression of vancomycin resistance pathway is induced by the VanS-VanR two component system, and D-Ala-D-Lac or D-Ala-D-Ser dipsipeptides are formed in place of D-Ala-D-Ala dipeptide. Thus, VCM cannot bind to pentadepsipeptide[D-Lac] or pentadepsipeptide[D-Ser]. The D-Ala-D-Lac variation shows high levels of resistance to VCM, especially in VanA type, wheras the D-Ala-D-Ser variation shows low levels of resistance. The modified pepidoglycan can interact with cross-linking enzymes (PBPs), thus cell wall is successfully formed.

Genes
- D-alanyl-D-alanine dipeptidase (ECRM13514_1906): Putative metaloprotease associated with hemin utilization [K08641; EC 3.4.13.22]
- ddl (ECRM13514_0096): D-alanine--D-alanine ligase [K01921; EC 6.3.2.4]
- ddl_2 (ECRM13514_0469): D-alanine--D-alanine ligase A [K01921; EC 6.3.2.4]
- dadX (ECRM13514_1542): Alanine racemase catabolic [K01775; EC 5.1.1.1]
- alr (ECRM13514_5257): Alanine racemase biosynthetic [K01775; EC 5.1.1.1]
- murF (ECRM13514_0090): UDP-N-acetylmuramoylalanyl-D-glutamyl-2,6-diaminopimelate--D-alanyl-D-alanine ligase [K01929; EC 6.3.2.10]
- mraY (ECRM13514_0091): Phospho-N-acetylmuramoyl-pentapeptide-transferase [K01000; EC 2.7.8.13]
- murG (ECRM13514_0094): UDP-N-acetylglucosamine--N-acetylmuramyl-(pentapeptide) pyrophosphoryl-undecaprenol N-acetylglucosamine transferase [K02563; EC 2.4.1.227]
